One subsystem of KBase model GCF_000833105.2, a genome-scale metabolic model of Clostridium beijerinckii: 4 reactions and 4 genes.
The model file names no subsystems; reactions are grouped by the subsystem or pathway that their identifiers have in BiGG, VMH, KEGG or MetaCyc, so a group may be only a fragment of its pathway.

- DKHP ⇌ Glycerone-phosphate + 3-Oxopropanoate in the cytosol. 2-Deoxy-5-keto-D-gluconic acid 6-phosphate Dihydroxyacetone phosphate-lyase (EC 4.1.2.29), encoded by LF65_RS24780.
- 2-Inosose → H2O + DKDI in the cytosol. 2,4,6/3,5-Pentahydroxycyclohexanone hydro-lyase (EC 4.2.1.44), encoded by LF65_RS24755.
- H2O + DKDI → H+ + 5-Deoxy glucuronic acid in the cytosol. 3D-(3,5/4)-Trihydroxycyclohexane-1,2-dione acylhydrolase (decyclizing) (EC 3.7.1.-, 3.7.1.22), encoded by LF65_RS24765.
- 5-Deoxy glucuronic acid ⇌ DKH in the cytosol. 5-Deoxy-glucuranate isomerase (EC 5.3.1.-), encoded by LF65_RS24770.

Subsystem: Inositol phosphate metabolism